Lactobacillus plantarum strain RI-514 (Tjmoutinho/Lactobacillus): Aminobenzoate degradation
Organism: Lactiplantibacillus plantarum
3 reactions and 2 genes.
The model file names no subsystems; reactions are grouped by the subsystem or pathway that their identifiers have in BiGG, VMH, KEGG or MetaCyc, so a group may be only a fragment of its pathway.

- H2O + Benzamide -> NH3 + Benzoate in the cytosol. Acylamide aminohydrolase (EC 3.5.1.4), encoded by 1590_._383_._peg_._2773.
- H2O + DNTP <-> H+ + PNP + DETP in the cytosol. rxn03721 (EC 3.1.8.1), encoded by 1590_._383_._peg_._10.
- H2O + Paraoxon <-> H+ + PNP + Diethylphosphoric acid in the cytosol. rxn03837 (EC 3.1.8.1), encoded by 1590_._383_._peg_._10.

Genes: 1590_._383_._peg_._2773, 1590_._383_._peg_._10